A KEGG organism pathway
Organism: Staphylococcus aureus subsp. aureus JKD6008 (MRSA/VISA) (Prokaryotes > Bacteria > Bacilli > Staphylococcus)
Genes are placed on KEGG's reference pathway by orthology. The organism may not use every step.

Reactions:
3-Hydroxyanthranilate => Cinnavalininate. 2 3-Hydroxyanthranilate + 4 Oxygen <=> Cinnavalininate + 2 Superoxide + 2 Hydrogen peroxide + 2 H+ (R02670, EC 1.11.1.6). Catalysed by catalase: katE (SAA6008_01300).
Indole-3-acetaldehyde => Indole-3-acetate. Indole-3-acetaldehyde + NAD+ + H2O <=> Indole-3-acetate + NADH + H+ (R02678, EC 1.2.1.3). Catalysed by aldehyde dehydrogenase (NAD+): SAA6008_00145, aldA (SAA6008_02160).
2-Oxoadipate => Glutaryl-CoA. 2-Oxoadipate + CoA + NAD+ <=> Glutaryl-CoA + CO2 + NADH + H+ (R01933, EC 1.2.1.-). Catalysed by dihydrolipoyl dehydrogenase: pdhD (SAA6008_01051), lpdA (SAA6008_01488); 2-oxoglutarate dehydrogenase E2 component (dihydrolipoamide succinyltransferase): odhB (SAA6008_01378).
Glutaryl-CoA => Crotonoyl-CoA. Glutaryl-CoA + Electron-transferring flavoprotein <=> Crotonoyl-CoA + Reduced electron-transferring flavoprotein + CO2 (R02488, EC 1.3.8.6). Catalysed by glutaryl-CoA dehydrogenase: fadD (SAA6008_00202).
Acetoacetyl-CoA => Acetyl-CoA. 2 Acetyl-CoA <=> CoA + Acetoacetyl-CoA (R00238, EC 2.3.1.9). Catalysed by acetyl-CoA C-acetyltransferase: paaJ (SAA6008_00331), vraB (SAA6008_00583).
5-Hydroxyindoleacetaldehyde => 5-Hydroxyindoleacetate. 5-Hydroxyindoleacetaldehyde + NAD+ + H2O <=> 5-Hydroxyindoleacetate + H+ + NADH (R04903, EC 1.2.1.3). Catalysed by aldehyde dehydrogenase (NAD+): SAA6008_00145, aldA.

Name of this pathway: Tryptophan metabolism - Staphylococcus aureus subsp. aureus JKD6008 (MRSA/VISA)
KEGG pathway suk00380
Class: Metabolism > Amino acid metabolism
